Cofactor and Prosthetic Group Biosynthesis in an organism or community that the file does not name
Subsystem of BbigeminaBOND (maureencarey/paradigm), a genome-scale metabolic model of an organism or community that the file does not name. It holds 64 reactions and 47 genes.
The model file names no subsystems; reactions are grouped by the subsystem or pathway that their identifiers have in BiGG, VMH, KEGG or MetaCyc, so a group may be only a fragment of its pathway.

1. Erythrose 4-phosphate dehydrogenase, EC 1.2.1.72
   D-Erythrose 4-phosphate + H2O + Nicotinamide adenine dinucleotide → 4-Phospho-D-erythronate + 2 H+ + Nicotinamide adenine dinucleotide - reduced  (cytoplasm)
   Genes: BBBOND_0202520-t26_1-p1

2. Glutamyl-tRNA synthetase, EC 6.1.1.17, 6.1.1.24
   ATP + L-Glutamate + TRNA (Glu) → AMP + L-Glutamyl-tRNA(Glu) + Diphosphate  (cytoplasm)
   Genes: BBBOND_0108340-t26_1-p1 or BBBOND_0404120-t26_1-p1

3. Glutathione oxidoreductase, EC 1.8.1.7
   Oxidized glutathione + H+ + Nicotinamide adenine dinucleotide phosphate - reduced → 2 Reduced glutathione + Nicotinamide adenine dinucleotide phosphate  (cytoplasm)
   Genes: BBBOND_0102830-t26_1-p1 or BBBOND_0206790-t26_1-p1

4. Lipoate-ATP adenylate transferase, EC 6.3.1.20, 2.7.7.63
   ATP + Lipoate → Lipoyl-AMP + Diphosphate  (cytoplasm)
   Genes: BBBOND_0401760-t26_1-p1

5. Lipoyl-adenylate protein ligase
   Lipoyl-AMP → AMP + Lipoate (protein bound)  (cytoplasm)
   Genes: BBBOND_0401760-t26_1-p1

6. Molybdopterin synthase sulfurylase
   ATP + H+ + MoaD Protein with carboxylate → MoaD Protein with bound AMP + Diphosphate  (cytoplasm)
   Genes: BBBOND_0102570-t26_1-p1 or BBBOND_0307930-t26_1-p1

7. MoaD sulfuration (nadh, assumed)
   IscS with bound sulfur + MoaD Protein with bound AMP + Nicotinamide adenine dinucleotide - reduced → AMP + IscS sulfur acceptor protein + MoaD Protein with thiocarboxylate + Nicotinamide adenine dinucleotide  (cytoplasm)
   Genes: BBBOND_0206170-t26_1-p1

8. ISC Cysteine desulfuration
   L-Cysteine + IscS sulfur acceptor protein → L-Alanine + IscS with bound sulfur  (cytoplasm)
   Genes: BBBOND_0206170-t26_1-p1

9. Alanine transaminase
   L-Alanine + Pyridoxal 5'-phosphate → Pyridoxamine 5'-phosphate + Pyruvate  (cytoplasm)
   Genes: BBBOND_0208910-t26_1-p1

10. 1-deoxy-D-xylulose 5-phosphate synthase, EC 2.2.1.7
   Glyceraldehyde 3-phosphate + H+ + Pyruvate → CO2 + 1-deoxy-D-xylulose 5-phosphate  (cytoplasm)
   Genes: BBBOND_0105560-t26_1-p1 or BBBOND_0304250-t26_1-p1

11. 1-deoxy-D-xylulose reductoisomerase, EC 1.1.1.267
   1-deoxy-D-xylulose 5-phosphate + H+ + Nicotinamide adenine dinucleotide phosphate - reduced → 2-C-methyl-D-erythritol 4-phosphate + Nicotinamide adenine dinucleotide phosphate  (cytoplasm)
   Genes: BBBOND_0101220-t26_1-p1

12. 2-C-methyl-D-erythritol 4-phosphate cytidylyltransferase, EC 2.7.7.60
   2-C-methyl-D-erythritol 4-phosphate + CTP + H+ → 4-(cytidine 5'-diphospho)-2-C-methyl-D-erythritol + Diphosphate  (cytoplasm)
   Genes: BBBOND_0211860-t26_1-p1 or BBBOND_0311670-t26_1-p1

13. 4-(cytidine 5'-diphospho)-2-C-methyl-D-erythritol kinase, EC 2.7.1.148
   4-(cytidine 5'-diphospho)-2-C-methyl-D-erythritol + ATP → 2-phospho-4-(cytidine 5'-diphospho)-2-C-methyl-D-erythritol + ADP + H+  (cytoplasm)
   Genes: BBBOND_0103155-t26_1-p1

14. 2-C-methyl-D-erythritol 2,4-cyclodiphosphate synthase, EC 4.6.1.12
   2-phospho-4-(cytidine 5'-diphospho)-2-C-methyl-D-erythritol → 2-C-methyl-D-erythritol 2,4-cyclodiphosphate + CMP  (cytoplasm)
   Genes: BBBOND_0211860-t26_1-p1

15. 2C-methyl-D-erythritol 2,4 cyclodiphosphate dehydratase
   2-C-methyl-D-erythritol 2,4-cyclodiphosphate + 2 Flavodoxin reduced + H+ → 2 Flavodoxin semi oxidized + 1-hydroxy-2-methyl-2-(E)-butenyl 4-diphosphate + H2O  (cytoplasm)
   Genes: BBBOND_0103290-t26_1-p1

16. 1-hydroxy-2-methyl-2-(E)-butenyl 4-diphosphate reductase (dmpp), EC 1.17.1.2
   1-hydroxy-2-methyl-2-(E)-butenyl 4-diphosphate + H+ + Nicotinamide adenine dinucleotide - reduced → Dimethylallyl diphosphate + H2O + Nicotinamide adenine dinucleotide  (cytoplasm)
   Genes: BBBOND_0303010-t26_1-p1

17. Dimethylallyltranstransferase, EC 2.5.1.1
   Dimethylallyl diphosphate + Isopentenyl diphosphate → Geranyl diphosphate + Diphosphate  (cytoplasm)
   Genes: BBBOND_0301230-t26_1-p1

18. Geranyltranstransferase, EC 2.5.1.10
   Geranyl diphosphate + Isopentenyl diphosphate → Farnesyl diphosphate + Diphosphate  (cytoplasm)
   Genes: BBBOND_0301230-t26_1-p1

19. Octaprenyl pyrophosphate synthase, EC 2.5.1.90
   Farnesyl diphosphate + 5 Isopentenyl diphosphate → All-trans-Octaprenyl diphosphate + 5 Diphosphate  (cytoplasm)
   Genes: BBBOND_0400840-t26_1-p1

20. Hydroxybenzoate octaprenyltransferase, EC 2.5.1.39
   4-Hydroxybenzoate + All-trans-Octaprenyl diphosphate → 3-Octaprenyl-4-hydroxybenzoate + Diphosphate  (cytoplasm)
   Genes: BBBOND_0301680-t26_1-p1

21. Undecaprenyl diphosphate synthase, EC 2.5.1.31
   Farnesyl diphosphate + 8 Isopentenyl diphosphate → 8 Diphosphate + Undecaprenyl diphosphate  (cytoplasm)
   Genes: BBBOND_0404505-t26_1-p1

22. Heme O synthase, EC 2.5.1.-
   Farnesyl diphosphate + H2O + Protoheme C34H30FeN4O4 → Heme O C49H56FeN4O5 + Diphosphate  (cytoplasm)
   Genes: BBBOND_0203310-t26_1-p1

23. Heme A synthase, EC 1.3
   H2O + Heme O C49H56FeN4O5 → 4 H+ + Heme A C49H55FeN4O6  (cytoplasm)

24. 1-hydroxy-2-methyl-2-(E)-butenyl 4-diphosphate reductase (ipdp), EC 1.17.1.2
   1-hydroxy-2-methyl-2-(E)-butenyl 4-diphosphate + H+ + Nicotinamide adenine dinucleotide - reduced → H2O + Isopentenyl diphosphate + Nicotinamide adenine dinucleotide  (cytoplasm)
   Genes: BBBOND_0303010-t26_1-p1

25. 2C-methyl-D-erythritol 2,4 cyclodiphosphate dehydratase
   2-C-methyl-D-erythritol 2,4-cyclodiphosphate + Nicotinamide adenine dinucleotide - reduced → 1-hydroxy-2-methyl-2-(E)-butenyl 4-diphosphate + H2O + Nicotinamide adenine dinucleotide  (cytoplasm)
   Genes: BBBOND_0103290-t26_1-p1

26. Thiazole phosphate synthesis
   ATP + L-Cysteine + 1-deoxy-D-xylulose 5-phosphate + L-Tyrosine → 4-Hydroxy-benzyl alcohol + 4-Methyl-5-(2-phosphoethyl)-thiazole + L-Alanine + AMP + CO2 + H2O + H+ + Diphosphate  (cytoplasm)
   Genes: (BBBOND_0100490-t26_1-p1 and BBBOND_0206170-t26_1-p1) or (BBBOND_0100490-t26_1-p1 and BBBOND_0206660-t26_1-p1) or BBBOND_0100490-t26_1-p1 or BBBOND_0206170-t26_1-p1

27. Thiazole phosphate synthesis
   ATP + Dehydroglycine + 1-deoxy-D-xylulose 5-phosphate + H+ + IscS with bound sulfur + Nicotinamide adenine dinucleotide phosphate - reduced → 4-Methyl-5-(2-phosphoethyl)-thiazole + AMP + CO2 + 2 H2O + IscS sulfur acceptor protein + Nicotinamide adenine dinucleotide phosphate + Diphosphate  (cytoplasm)
   Genes: (BBBOND_0100490-t26_1-p1 and BBBOND_0206170-t26_1-p1) or BBBOND_0100490-t26_1-p1 or BBBOND_0206170-t26_1-p1

28. ISC [2Fe-2S] Synthesis
   Flavin adenine dinucleotide reduced + 2 Fe2+ + 2 IscS with bound sulfur + IscU scaffold protein → Flavin adenine dinucleotide oxidized + 6 H+ + 2 IscS sulfur acceptor protein + IscU with bound [2Fe-2S] cluster  (cytoplasm)
   Genes: (BBBOND_0206170-t26_1-p1 and BBBOND_0211120-t26_1-p1) or BBBOND_0206170-t26_1-p1 or BBBOND_0211120-t26_1-p1

29. ISC [2Fe-2S] Synthesis II
   Flavin adenine dinucleotide reduced + 2 Fe2+ + 2 IscS with bound sulfur + IscU with bound [2Fe-2S] cluster → Flavin adenine dinucleotide oxidized + 6 H+ + 2 IscS sulfur acceptor protein + IscU with two bound [2Fe-2S] clusters  (cytoplasm)
   Genes: (BBBOND_0206170-t26_1-p1 and BBBOND_0211120-t26_1-p1) or BBBOND_0206170-t26_1-p1 or BBBOND_0211120-t26_1-p1

30. ISC [4Fe-4S] Reduction
   Flavin adenine dinucleotide reduced + 2 H+ + IscU with two bound [2Fe-2S] clusters → Flavin adenine dinucleotide oxidized + IscU with bound [4Fe-4S] cluster  (cytoplasm)
   Genes: BBBOND_0211120-t26_1-p1

31. ISC [4Fe-4S] Transfer
   4 H+ + IscU with bound [4Fe-4S] cluster → [4Fe-4S] iron-sulfur cluster + IscU scaffold protein  (cytoplasm)
   Genes: (BBBOND_0211120-t26_1-p1 and BBBOND_0306240-t26_1-p1) or BBBOND_0211120-t26_1-p1 or BBBOND_0306240-t26_1-p1

32. ISC [2Fe-2S] regeneration
   [2Fe-1S] desulfurated iron-sulfur cluster + IscS with bound sulfur + IscU scaffold protein → 4 H+ + IscS sulfur acceptor protein + IscU with bound [2Fe-2S] cluster  (cytoplasm)
   Genes: (BBBOND_0206170-t26_1-p1 and BBBOND_0211120-t26_1-p1) or BBBOND_0206170-t26_1-p1 or BBBOND_0211120-t26_1-p1

33. ISC [2Fe-2S] Transfer
   4 H+ + IscU with bound [2Fe-2S] cluster → [2Fe-2S] iron-sulfur cluster + IscU scaffold protein  (cytoplasm)
   Genes: (BBBOND_0211120-t26_1-p1 and BBBOND_0306240-t26_1-p1) or BBBOND_0211120-t26_1-p1 or BBBOND_0306240-t26_1-p1

34. NAD kinase, EC 2.7.1.23
   ATP + Nicotinamide adenine dinucleotide → ADP + H+ + Nicotinamide adenine dinucleotide phosphate  (cytoplasm)
   Genes: BBBOND_0211850-t26_1-p1

35. Pantothenate kinase, EC 2.7.1.33
   ATP + (R)-Pantothenate → D-4'-Phosphopantothenate + ADP + H+  (cytoplasm)
   Genes: BBBOND_0201180-t26_1-p1

36. Porphobilinogen synthase, EC 4.2.1.24
   2 5-Amino-4-oxopentanoate → 2 H2O + H+ + Porphobilinogen  (cytoplasm)
   Genes: BBBOND_0200960-t26_1-p1

37. Phosphopantothenoylcysteine decarboxylase, EC 4.1.1.36
   N-((R)-4-Phosphopantothenoyl)-L-cysteine + H+ → CO2 + Pantetheine 4'-phosphate  (cytoplasm)
   Genes: BBBOND_0103315-t26_1-p1

38. Riboflavin kinase, EC 2.7.1.26
   ATP + Riboflavin → ADP + FMN + H+  (cytoplasm)
   Genes: BBBOND_0207680-t26_1-p1

39. FMN reductase, EC 1.5.1.-, 1.5.1.39, 1.5.1.38
   FMN + H+ + Nicotinamide adenine dinucleotide phosphate - reduced → Reduced FMN + Nicotinamide adenine dinucleotide phosphate  (cytoplasm)
   Genes: BBBOND_0106880-t26_1-p1

40. FMN adenylyltransferase, EC 2.7.7.2
   ATP + FMN + H+ → Flavin adenine dinucleotide oxidized + Diphosphate  (cytoplasm)
   Genes: BBBOND_0206600-t26_1-p1

41. 3-Dimethylubiquinonol 3-methyltransferase, EC 2.1.1.64
   2-Octaprenyl-3-methyl-5-hydroxy-6-methoxy-1,4-benzoquinol + S-Adenosyl-L-methionine → S-Adenosyl-L-homocysteine + H+ + Ubiquinol-8  (cytoplasm)
   Genes: BBBOND_0102820-t26_1-p1

42. Dephospho-CoA kinase, EC 2.7.1.24
   ATP + Dephospho-CoA → ADP + Coenzyme A + H+  (cytoplasm)
   Genes: BBBOND_0107130-t26_1-p1

43. Flavin reductase, EC 1.5.1.41, 1.5.1.30
   H+ + Nicotinamide adenine dinucleotide phosphate - reduced + Riboflavin → Nicotinamide adenine dinucleotide phosphate + Reduced riboflavin  (cytoplasm)
   Genes: BBBOND_0106880-t26_1-p1

44. Octanoate non-lipoylated apo domain ligase
   ATP + H+ + Octanoate (n-C8:0) → AMP + Octanoate (protein bound) + Diphosphate  (cytoplasm)
   Genes: BBBOND_0401760-t26_1-p1

45. 3-Oxo-glutaryl-[ACP] methyl ester reductase
   H+ + Nicotinamide adenine dinucleotide phosphate - reduced + 3-Oxo-glutaryl-[acyl-carrier protein] methyl ester → 3-Hydroxyglutaryl-[acyl-carrier protein] methyl ester + Nicotinamide adenine dinucleotide phosphate  (cytoplasm)
   Genes: BBBOND_0307110-t26_1-p1

46. 3-Oxo-pimeloyl-[ACP] methyl ester reductase
   H+ + Nicotinamide adenine dinucleotide phosphate - reduced + 3-Oxo-pimeloyl-[acyl-carrier protein] methyl ester → 3-Hydroxypimeloyl-[acyl-carrier protein] methyl ester + Nicotinamide adenine dinucleotide phosphate  (cytoplasm)
   Genes: BBBOND_0307110-t26_1-p1

47. 2-Methyl-4-amino-5-hydroxymethylpyrimidine diphosphatase
   2-Methyl-4-amino-5-hydroxymethylpyrimidine diphosphate + H2O → 4-Amino-2-methyl-5-phosphomethylpyrimidine + H+ + Phosphate  (cytoplasm)
   Genes: BBBOND_0107365-t26_1-p1

48. D-alanine transaminase
   D-Alanine + Pyridoxal 5'-phosphate → Pyridoxamine 5'-phosphate + Pyruvate  (cytoplasm)
   Genes: BBBOND_0208910-t26_1-p1

49. Dihydrofolate reductase, EC 1.5.1.3
   7,8-Dihydrofolate + H+ + Nicotinamide adenine dinucleotide phosphate - reduced → Nicotinamide adenine dinucleotide phosphate + 5,6,7,8-Tetrahydrofolate  (cytoplasm)
   Genes: BBBOND_0200560-t26_1-p1

50. FAD reductase, EC 1.5.1.45, 1.5.1.30
   Flavin adenine dinucleotide oxidized + H+ + Nicotinamide adenine dinucleotide phosphate - reduced → Flavin adenine dinucleotide reduced + Nicotinamide adenine dinucleotide phosphate  (cytoplasm)
   Genes: BBBOND_0106880-t26_1-p1

51. Gamma-glutamylcysteine synthetase, EC 6.3.2.2
   ATP + L-Cysteine + L-Glutamate → ADP + Gamma-L-Glutamyl-L-cysteine + H+ + Phosphate  (cytoplasm)
   Genes: BBBOND_0206340-t26_1-p1

52. Glutathione synthetase, EC 6.3.2.3
   ATP + Gamma-L-Glutamyl-L-cysteine + Glycine → ADP + Reduced glutathione + H+ + Phosphate  (cytoplasm)
   Genes: BBBOND_0210150-t26_1-p1

53. 2-Octaprenylphenol hydroxylase
   2-Octaprenylphenol + 0.5 O2 → 2-Octaprenyl-6-hydroxyphenol  (cytoplasm)
   Genes: BBBOND_0308250-t26_1-p1 or BBBOND_0403540-t26_1-p1

54. 2-octaprenyl-6-hydroxyphenol methylase, EC 2.1.1.222
   2-Octaprenyl-6-hydroxyphenol + S-Adenosyl-L-methionine → 2-Octaprenyl-6-methoxyphenol + S-Adenosyl-L-homocysteine + H+  (cytoplasm)
   Genes: BBBOND_0102820-t26_1-p1

55. S-adenosylmethione:2-demthylmenaquinole methyltransferase (menaquinone 8), EC 2.1.1.163
   2-Demethylmenaquinol 8 + S-Adenosyl-L-methionine → S-Adenosyl-L-homocysteine + H+ + Menaquinol 8  (cytoplasm)
   Genes: BBBOND_0312600-t26_1-p1

56. Dihydroneopterin triphosphate pyrophosphatase, EC 3.6.1.67
   2-Amino-4-hydroxy-6-(erythro-1,2,3-trihydroxypropyl)dihydropteridine triphosphate + H2O → Dihydroneopterin monophosphate + H+ + Diphosphate  (cytoplasm)
   Genes: BBBOND_0104790-t26_1-p1

57. Dihydroneopterin monophosphate dephosphorylase, EC 3.6.1.-
   Dihydroneopterin monophosphate + H2O → Dihydroneopterin + Phosphate  (cytoplasm)
   Genes: BBBOND_0104790-t26_1-p1 or BBBOND_0207110-t26_1-p1

58. 2-Octaprenyl-6-methoxy-benzoquinol methylase, EC 2.1.1.201
   2-Octaprenyl-6-methoxy-1,4-benzoquinol + S-Adenosyl-L-methionine → 2-Octaprenyl-3-methyl-6-methoxy- 1,4-benzoquinol + S-Adenosyl-L-homocysteine + H+  (cytoplasm)
   Genes: BBBOND_0312600-t26_1-p1

59. Pyridoxal 5-phosphate phosphatase, EC 3.1.3.74
   H2O + Pyridoxal 5'-phosphate → Phosphate + Pyridoxal  (cytoplasm)
   Genes: BBBOND_0107365-t26_1-p1

60. S-adenosylmethione:2-demethylmenaquinone methyltransferase
   2-Demethylmenaquinone 8 + S-Adenosyl-L-methionine → S-Adenosyl-L-homocysteine + H+ + Menaquinone 8  (cytoplasm)
   Genes: BBBOND_0312600-t26_1-p1

61. SUF [2Fe-2S] Synthesis II
   ATP + Flavin adenine dinucleotide reduced + 2 Fe2+ + H2O + SufBCD with bound [2Fe-2S] cluster + 2 SufSE with bound sulfur → ADP + Flavin adenine dinucleotide oxidized + 7 H+ + Phosphate + SufBCD with two bound [2Fe-2S] clusters + 2 SufSE sulfur acceptor complex  (cytoplasm)
   Genes: BBBOND_0110650-t26_1-p1

62. SUF Cysteine desulfuration
   L-Cysteine + SufSE sulfur acceptor complex → L-Alanine + SufSE with bound sulfur  (cytoplasm)
   Genes: BBBOND_0110650-t26_1-p1

63. SUF [2Fe-2S] regeneration
   [2Fe-1S] desulfurated iron-sulfur cluster + ATP + H2O + SufBCD scaffold complex + SufSE with bound sulfur → ADP + 5 H+ + Phosphate + SufBCD with bound [2Fe-2S] cluster + SufSE sulfur acceptor complex  (cytoplasm)
   Genes: BBBOND_0110650-t26_1-p1

64. SUF [2Fe-2S] Synthesis
   ATP + Flavin adenine dinucleotide reduced + 2 Fe2+ + H2O + SufBCD scaffold complex + 2 SufSE with bound sulfur → ADP + Flavin adenine dinucleotide oxidized + 7 H+ + Phosphate + SufBCD with bound [2Fe-2S] cluster + 2 SufSE sulfur acceptor complex  (cytoplasm)
   Genes: BBBOND_0110650-t26_1-p1

Genes: BBBOND_0101220-t26_1-p1, BBBOND_0202520-t26_1-p1, BBBOND_0108340-t26_1-p1, BBBOND_0404120-t26_1-p1, BBBOND_0102830-t26_1-p1, BBBOND_0206790-t26_1-p1, BBBOND_0210150-t26_1-p1, BBBOND_0301680-t26_1-p1, BBBOND_0211120-t26_1-p1, BBBOND_0306240-t26_1-p1, BBBOND_0401760-t26_1-p1, BBBOND_0211860-t26_1-p1, BBBOND_0311670-t26_1-p1, BBBOND_0206170-t26_1-p1, BBBOND_0102570-t26_1-p1, BBBOND_0307930-t26_1-p1, BBBOND_0211850-t26_1-p1, BBBOND_0400840-t26_1-p1, BBBOND_0201180-t26_1-p1, BBBOND_0200960-t26_1-p1, BBBOND_0103315-t26_1-p1, BBBOND_0207680-t26_1-p1, BBBOND_0110650-t26_1-p1, BBBOND_0100490-t26_1-p1, BBBOND_0206660-t26_1-p1, BBBOND_0303010-t26_1-p1, BBBOND_0102820-t26_1-p1, BBBOND_0104790-t26_1-p1, BBBOND_0207110-t26_1-p1, BBBOND_0107130-t26_1-p1, BBBOND_0105560-t26_1-p1, BBBOND_0304250-t26_1-p1, BBBOND_0106880-t26_1-p1, BBBOND_0307110-t26_1-p1, BBBOND_0404505-t26_1-p1, BBBOND_0107365-t26_1-p1, BBBOND_0208910-t26_1-p1, BBBOND_0103155-t26_1-p1, BBBOND_0200560-t26_1-p1, BBBOND_0301230-t26_1-p1, BBBOND_0206340-t26_1-p1, BBBOND_0203310-t26_1-p1, BBBOND_0308250-t26_1-p1, BBBOND_0403540-t26_1-p1, BBBOND_0312600-t26_1-p1, BBBOND_0206600-t26_1-p1, BBBOND_0103290-t26_1-p1